Selenocompound metabolism - Pseudomonas fluorescens UK4
KEGG pathway pfn00450
Organism: Pseudomonas fluorescens UK4 (Prokaryotes > Bacteria > other Gammaproteobacteria > Pseudomonas)
Derived from the reference map by orthology, which does not show that the pathway is active here.
Class: Metabolism > Metabolism of other amino acids

Reactions
  Hydrogen selenide => Selenophosphoric acid. ATP + Hydrogen selenide + H2O <=> AMP + Selenophosphoric acid + Orthophosphate (R03595, EC 2.7.9.3). Catalysed by selenide, water dikinase: HZ99_06545.
  Selenate => Adenylyl selenate. ATP + Selenate <=> Diphosphate + Adenylyl selenate (R04929, EC 2.7.7.4). Catalysed by bifunctional enzyme CysN/CysC: HZ99_22925; sulfate adenylyltransferase subunit 2: HZ99_22920.
  L-Selenocystathionine => Selenohomocysteine. L-Selenocystathionine + H2O <=> Selenohomocysteine + Ammonia + Pyruvate (R04941, EC 4.4.1.13). Catalysed by cysteine-S-conjugate beta-lyase: HZ99_04500.
  Selenohomocysteine => L-Selenomethionine. Selenohomocysteine + 5-Methyltetrahydropteroyltri-L-glutamate <=> L-Selenomethionine + Tetrahydropteroyltri-L-glutamate (R09365, EC 2.1.1.13, 2.1.1.14). Catalysed by 5-methyltetrahydrofolate--homocysteine methyltransferase: HZ99_04285; 5-methyltetrahydropteroyltriglutamate--homocysteine methyltransferase: HZ99_00810.
  L-Selenomethionine => Methaneselenol. L-Selenomethionine + H2O <=> Methaneselenol + Ammonia + 2-Oxobutanoate (R04770, EC 4.4.1.11). Catalysed by methionine-gamma-lyase: HZ99_06935.
  L-Selenomethionine => Selenomethionyl-tRNA(Met). ATP + L-Selenomethionine + tRNA(Met) <=> AMP + Diphosphate + Selenomethionyl-tRNA(Met) (R04773, EC 6.1.1.10). Catalysed by methionyl-tRNA synthetase: metG (HZ99_11280).
